A KEGG organism pathway
Organism: Rhodophyticola sp. CCM32 (Prokaryotes > Bacteria > Alphaproteobacteria > Rhodophyticola)
Derived from the reference map by orthology, which does not show that the pathway is active here.

Reactions:
  Catechol => 2-Hydroxymuconate semialdehyde. Catechol + Oxygen <=> 2-Hydroxymuconate semialdehyde (R00816, EC 1.13.11.2). Catalysed by catechol 2,3-dioxygenase: E2K80_01825.
  4-Methylcatechol => 2-Hydroxy-5-methyl-cis,cis-muconic semialdehyde. 4-Methylcatechol + Oxygen <=> 2-Hydroxy-5-methyl-cis,cis-muconic semialdehyde (R05295, EC 1.13.11.2). Catalysed by catechol 2,3-dioxygenase: E2K80_01825.
  trans-Cinnamate => cis-3-(3-Carboxyethenyl)-3,5-cyclohexadiene-1,2-diol. trans-Cinnamate + Oxygen + NADH + H+ <=> cis-3-(3-Carboxyethenyl)-3,5-cyclohexadiene-1,2-diol + NAD+ (R06783, EC 1.14.12.19). Catalysed by 3-phenylpropionate/trans-cinnamate dioxygenase ferredoxin reductase component: E2K80_05870, E2K80_16575.
  trans-3-Hydroxycinnamate => trans-2,3-Dihydroxycinnamate. trans-3-Hydroxycinnamate + Oxygen + NADH + H+ <=> trans-2,3-Dihydroxycinnamate + H2O + NAD+ (R06787, EC 1.14.13.127). Catalysed by 3-(3-hydroxy-phenyl)propionate hydroxylase: E2K80_00780.
  Naphthalene => cis-1,2-Dihydronaphthalene-1,2-diol. Naphthalene + Oxygen + NADH + H+ <=> cis-1,2-Dihydronaphthalene-1,2-diol + NAD+ (R02968, EC 1.14.12.12). Catalysed by naphthalene 1,2-dioxygenase ferredoxin component: E2K80_05850.
  3,4-Dihydroxybenzoate => 3-Carboxy-cis,cis-muconate. 3,4-Dihydroxybenzoate + Oxygen <=> 3-Carboxy-cis,cis-muconate (R01631, EC 1.13.11.3). Catalysed by protocatechuate 3,4-dioxygenase, alpha subunit: pcaG (E2K80_00615); protocatechuate 3,4-dioxygenase, beta subunit: pcaH (E2K80_00620).
  3-Carboxy-cis,cis-muconate => 2-Carboxy-2,5-dihydro-5-oxofuran-2-acetate. 2-Carboxy-2,5-dihydro-5-oxofuran-2-acetate <=> 3-Carboxy-cis,cis-muconate (R03307, EC 5.5.1.2). Catalysed by 3-carboxy-cis,cis-muconate cycloisomerase: E2K80_03205.
  2-Carboxy-2,5-dihydro-5-oxofuran-2-acetate => 2-Oxo-2,3-dihydrofuran-5-acetate. 2-Carboxy-2,5-dihydro-5-oxofuran-2-acetate <=> 2-Oxo-2,3-dihydrofuran-5-acetate + CO2 (R03470, EC 4.1.1.44). Catalysed by 4-carboxymuconolactone decarboxylase: pcaC (E2K80_00765), E2K80_02730, E2K80_04920, E2K80_09435.
  4-Hydroxybenzoate => 3,4-Dihydroxybenzoate. 4-Hydroxybenzoate + Oxygen + NADPH + H+ <=> 3,4-Dihydroxybenzoate + NADP+ + H2O (R01298, EC 1.14.13.2). Catalysed by p-hydroxybenzoate 3-monooxygenase: pobA (E2K80_00625).
  2,3-Dihydroxytoluene => 2-Hydroxy-6-keto-2,4-heptadienoate. 2,3-Dihydroxytoluene + Oxygen <=> 2-Hydroxy-6-keto-2,4-heptadienoate (R04089, EC 1.13.11.2). Catalysed by catechol 2,3-dioxygenase: E2K80_01825.
  3-Vinylcatechol => 2-Hydroxy-6-oxoocta-2,4,7-trienoate. 3-Vinylcatechol + Oxygen <=> 2-Hydroxy-6-oxoocta-2,4,7-trienoate (R05404, EC 1.13.11.2). Catalysed by catechol 2,3-dioxygenase: E2K80_01825.
  3-(3-Hydroxyphenyl)propanoic acid => 3-(2,3-Dihydroxyphenyl)propanoate. 3-(3-Hydroxyphenyl)propanoic acid + Oxygen + NADH + H+ <=> 3-(2,3-Dihydroxyphenyl)propanoate + H2O + NAD+ (R06786, EC 1.14.13.127). Catalysed by 3-(3-hydroxy-phenyl)propionate hydroxylase: E2K80_00780.
  Phenylpropanoate => cis-3-(Carboxy-ethyl)-3,5-cyclo-hexadiene-1,2-diol. Phenylpropanoate + Oxygen + NADH + H+ <=> cis-3-(Carboxy-ethyl)-3,5-cyclo-hexadiene-1,2-diol + NAD+ (R06782, EC 1.14.12.19). Catalysed by 3-phenylpropionate/trans-cinnamate dioxygenase ferredoxin reductase component: E2K80_05870, E2K80_16575.
  1-Methylnaphthalene => cis-1,2-Dihydroxy-1,2-dihydro-8-methylnaphthalene. 1-Methylnaphthalene + Oxygen + NADH + H+ <=> cis-1,2-Dihydroxy-1,2-dihydro-8-methylnaphthalene + NAD+ (R06909, EC 1.14.12.12). Catalysed by naphthalene 1,2-dioxygenase ferredoxin component: E2K80_05850.
  1-Hydroxymethylnaphthalene => 1-Naphthaldehyde. 1-Hydroxymethylnaphthalene + NAD+ <=> 1-Naphthaldehyde + NADH + H+ (R06917, EC 1.1.1.1). Catalysed by S-(hydroxymethyl)glutathione dehydrogenase / alcohol dehydrogenase: E2K80_05875, E2K80_16180.
  (2-Naphthyl)methanol => 2-Naphthaldehyde. (2-Naphthyl)methanol + NAD+ <=> 2-Naphthaldehyde + NADH + H+ (R06927, EC 1.1.1.1). Catalysed by S-(hydroxymethyl)glutathione dehydrogenase / alcohol dehydrogenase: E2K80_05875, E2K80_16180.
  Nitrobenzene => Catechol. Nitrobenzene + Oxygen + NADH + H+ <=> Catechol + Nitrite + NAD+ (R07706, EC 1.14.12.23). Catalysed by naphthalene 1,2-dioxygenase ferredoxin component: E2K80_05850.
  2,4-Dinitrotoluene => 4-Methyl-5-nitrocatechol. 2,4-Dinitrotoluene + NADH + Oxygen + H+ <=> 4-Methyl-5-nitrocatechol + NAD+ + Nitrite (R09233, EC 1.14.12.24). Catalysed by naphthalene 1,2-dioxygenase ferredoxin component: E2K80_05850.

Name of this pathway: Degradation of aromatic compounds - Rhodophyticola sp. CCM32
KEGG pathway boo01220
Class: Pathway map

Microorganisms are known to be capable of degrading diverse chemical substances including man-made chemicals in the environment that are mostly aromatic compounds. This diagram illustrates combination patterns of reaction modules for biodegradation of aromatic compounds, consisting of three main types of ring dihydroxylation modules, followed by meta- or ortho-cleavage modules, together with an optional preprocessing module for converting methyl group to carboxyl group on the aromatic ring.
